AGORA2 Escherichia coli P0304816 15: Cell wall biosynthesis
Organism: Escherichia coli P0304816 15
36 reactions and 23 genes.

- Ethanolamine -> Acetaldehyde + Ammonium in the cytosol. Ethanolamine ammonia-lyase (EC 4.3.1.7), encoded by ECP030481615_RS13210 or ECP030481615_RS13205.
- Acetyl-CoA + D-Glucosamine 1-phosphate -> N-Acetyl-D-glucosamine 1-phosphate + CoA + H+ in the cytosol. glucosamine-1-phosphate N-acetyltransferase (EC 2.3.1.157), encoded by 1116191.3.4013_5_4.peg.
- ATP + Ammonium + Undecaprenyl-diphospho-N-acetylmuramoyl-(N-acetylglucosamine)-L-alanyl-D-glutamyl-L-lysyl-D-alanyl-D-alanine -> ADP + H+ + phosphate + Undecaprenyl-diphospho-N-acetylmuramoyl-(N-acetylglucosamine)-L-alanyl-D-glutaminyl-L-lysyl-D-alanyl-D-alanine in the cytosol. glutamine synthetase (uaaAgld) (EC 6.3.1.2), encoded by ECP030481615_RS21025.
- 3-hydroxyadipyl-CoA + NAD+ -> 2 H+ + NADH + 3-Oxoadipyl-CoA in the cytosol. 3-hydroxybutyryl-CoA dehydrogenase (EC 1.1.1.157), no gene assigned.
- Glycerol 3-phosphate + fa6coa,Iso-C16:0 CoA Isohexadecanoyl-CoA <-> 1-hexadecanoyl-sn-glycerol 3-phosphate + CoA in the cytosol. Hexadecanoyl(palmitoyl)-glycerol-3-phosphate O-acyltransferase, encoded by ECP030481615_RS21955 or (ECP030481615_RS05975 and ECP030481615_RS16680).
- D-Glucosamine 1-phosphate <-> D-Glucosamine 6-phosphate in the cytosol. phosphoglucosamine mutase (EC 5.4.2.10), encoded by 1116191.3.3474_3.peg.
- Glycerol 3-phosphate + Stearoyl-CoA (n-C18:0CoA) -> 1-octadecanoyl-sn-glycerol 3-phosphate + CoA in the cytosol. Stearoyl-glycerol-3-phosphate O-acyltransferase, encoded by ECP030481615_RS21955 or (ECP030481615_RS16680 and ECP030481615_RS05975).
- Glycerol 3-phosphate + Tetradecanoyl-CoA (n-C14:0CoA) <-> 1-tetradecanoyl-sn-glycerol 3-phosphate + CoA in the cytosol. Tetradecanoyl-CoA(myristoyl)-glycerol-3-phosphate O-acyltransferase, encoded by ECP030481615_RS21955 or (ECP030481615_RS05975 and ECP030481615_RS16680).
- dTDP-4-dehydro-6-deoxy-alpha-D-glucose(2-) + L-glutamate -> 2-Oxoglutarate + dTDP-4-amino-4,6-dideoxy-D-galactose in the cytosol. dTDP-4-amino-4,6-dideoxy-D-glucose transaminase (EC 2.6.1.59), encoded by ECP030481615_RS20595.
- Acetyl-CoA + dTDP-4-amino-4,6-dideoxy-D-galactose -> CoA + dTDP-4-acetamido-4,6-dideoxy-D-galactose + H+ in the cytosol. dTDP-4-amino-4,6-dideoxy-D-glucose acetyltransferase (EC 2.3.1.210), encoded by ECP030481615_RS20590.
- dTDP-4-dehydro-6-deoxy-alpha-D-glucose(2-) -> dTDP-4-dehydro-6-deoxy-L-mannose(2-) in the cytosol. DTDP-4-Dehydrorhamnose 3, 5-Epimerase (EC 5.1.3.13), encoded by ECP030481615_RS11055.
- Myristoyllipoteichoic acid (n=24), linked, unsubstituted + 24 UDP-N-acetyl-alpha-D-glucosamine(2-) <-> 24 H+ + Myristoyllipoteichoic acid (n=24), linked, N-acetyl-D-glucosamine + 24 UDP in the cytosol. myristoyl-lipoteichoic acid synthesis (n=24), linked, N-acetylglucosamine substituted (EC 2.7.8.-), encoded by ECP030481615_RS20560.
- Palmitoyllipoteichoic acid (n=24), linked, unsubstituted + 24 UDP-N-acetyl-alpha-D-glucosamine(2-) <-> 24 H+ + Palmitoyllipoteichoic acid (n=24), linked, N-acetyl-D-glucosamine + 24 UDP in the cytosol. palmitoyl-lipoteichoic acid synthesis (n=24), linked, N-acetylglucosamine substituted (EC 2.7.8.-), encoded by ECP030481615_RS20560.
- Stearoyllipoteichoic acid (n=24), linked, unsubstituted + 24 UDP-N-acetyl-alpha-D-glucosamine(2-) <-> 24 H+ + Stearoyllipoteichoic acid (n=24), linked, N-acetyl-D-glucosamine + 24 UDP in the cytosol. stearoyl-lipoteichoic acid synthesis (n=24), linked, N-acetylglucosamine substituted (EC 2.7.8.-), encoded by ECP030481615_RS20560.
- Anteisopentadecanoyllipoteichoic acid (n=24), linked, unsubstituted + 24 UDP-N-acetyl-alpha-D-glucosamine(2-) <-> Anteisopentadecanoyllipoteichoic acid (n=24), linked, N-acetyl-D-glucosamine + 24 H+ + 24 UDP in the cytosol. anteisopentadecanoyl-lipoteichoic acid synthesis (n=24), linked, N-acetylglucosamine substituted (EC 2.7.8.-), encoded by ECP030481615_RS20560.
- Anteisoheptadecanoyllipoteichoic acid (n=24), linked, unsubstituted + 24 UDP-N-acetyl-alpha-D-glucosamine(2-) <-> Anteisoheptadecanoyllipoteichoic acid (n=24), linked, N-acetyl-D-glucosamine + 24 H+ + 24 UDP in the cytosol. anteisoheptadecanoyl-lipoteichoic acid synthesis (n=24), linked, N-acetylglucosamine substituted (EC 2.7.8.-), encoded by ECP030481615_RS20560.
- Isotetradecanoyllipoteichoic acid (n=24), linked, unsubstituted + 24 UDP-N-acetyl-alpha-D-glucosamine(2-) <-> 24 H+ + Isotetradecanoyllipoteichoic acid (n=24), linked, N-acetyl-D-glucosamine + 24 UDP in the cytosol. isotetradecanoyl-lipoteichoic acid synthesis (n=24), linked, N-acetylglucosamine substituted (EC 2.7.8.-), encoded by ECP030481615_RS20560.
- Isopentadecanoyllipoteichoic acid (n=24), linked, unsubstituted + 24 UDP-N-acetyl-alpha-D-glucosamine(2-) <-> 24 H+ + Isopentadecanoyllipoteichoic acid (n=24), linked, N-acetyl-D-glucosamine + 24 UDP in the cytosol. isopentadecanoyl-lipoteichoic acid synthesis (n=24), linked, N-acetylglucosamine substituted (EC 2.7.8.-), encoded by ECP030481615_RS20560.
- Isohexadecanoyllipoteichoic acid (n=24), linked, unsubstituted + 24 UDP-N-acetyl-alpha-D-glucosamine(2-) <-> 24 H+ + Isohexadecanoyllipoteichoic acid (n=24), linked, N-acetyl-D-glucosamine + 24 UDP in the cytosol. isohexadecanoyl-lipoteichoic acid synthesis (n=24), linked, N-acetylglucosamine substituted (EC 2.7.8.-), encoded by ECP030481615_RS20560.
- Isoheptadecanoyllipoteichoic acid (n=24), linked, unsubstituted + 24 UDP-N-acetyl-alpha-D-glucosamine(2-) <-> 24 H+ + Isoheptadecanoyllipoteichoic acid (n=24), linked, N-acetyl-D-glucosamine + 24 UDP in the cytosol. isoheptadecanoyl-lipoteichoic acid synthesis (n=24), linked, N-acetylglucosamine substituted (EC 2.7.8.-), encoded by ECP030481615_RS20560.
- H+ + NADPH + UDP-N-acetyl-3-O-(1-carboxyvinyl)-D-glucosamine -> NADP+ + UDP-N-acetylmuramate in the cytosol. UDP-N-acetylenolpyruvoylglucosamine reductase (EC 1.1.1.158), encoded by ECP030481615_RS18120.
- L-alanine + ATP + UDP-N-acetylmuramate -> ADP + H+ + phosphate + UDP-N-acetylmuramoyl-L-alanine in the cytosol. UDP-N-acetylmuramoyl-L-alanine synthetase (EC 6.3.2.8), encoded by ECP030481615_RS00275.
- ATP + D-Glutamate + UDP-N-acetylmuramoyl-L-alanine -> ADP + H+ + phosphate + UDP-N-acetylmuramoyl-L-alanyl-D-glutamate in the cytosol. UDP-N-acetylmuramoyl-L-alanyl-D-glutamate synthetase (EC 6.3.2.9), encoded by ECP030481615_RS00260.
- meso-2,6-Diaminoheptanedioate + ATP + UDP-N-acetylmuramoyl-L-alanyl-D-glutamate -> ADP + H+ + phosphate + UDP-N-acetylmuramoyl-L-alanyl-D-gamma-glutamyl-meso-2,6-diaminopimelate in the cytosol. UDP-N-acetylmuramoyl-L-alanyl-D-glutamyl-meso-2,6-diaminopimelate synthetase (EC 6.3.2.13), encoded by ECP030481615_RS00245.
- D-Alanyl-D-alanine + ATP + UDP-N-acetylmuramoyl-L-alanyl-D-gamma-glutamyl-meso-2,6-diaminopimelate -> ADP + H+ + phosphate + UDP-N-acetylmuramoyl-L-alanyl-D-glutamyl-meso-2,6-diaminopimeloyl-D-alanyl-D-alanine in the cytosol. UDP-N-acetylmuramoyl-L-alanyl-D-glutamyl-meso-2,6-diaminopimeloyl-D-alanyl-D-alanine synthetase (EC 6.3.2.15), no gene assigned.
- Undecaprenyl phosphate + UDP-N-acetylmuramoyl-L-alanyl-D-glutamyl-meso-2,6-diaminopimeloyl-D-alanyl-D-alanine -> Undecaprenyl-diphospho-N-acetylmuramoyl-L-alanyl-D-glutamyl-meso-2,6-diaminopimeloyl-D-alanyl-D-alanine + UMP in the cytosol. phospho-N-acetylmuramoyl-pentapeptide-transferase (meso-2,6-diaminopimelate) (EC 2.7.8.13), encoded by ECP030481615_RS00255.
- UDP-N-acetyl-alpha-D-glucosamine(2-) + Undecaprenyl-diphospho-N-acetylmuramoyl-L-alanyl-D-glutamyl-meso-2,6-diaminopimeloyl-D-alanyl-D-alanine -> H+ + Undecaprenyl-diphospho-N-acetylmuramoyl-(N-acetylglucosamine)-L-ala-D-glu-meso-2,6-diaminopimeloyl-D-ala-D-ala + UDP in the cytosol. UDP-N-acetylglucosamine-N-acetylmuramyl-(pentapeptide)pyrophosphoryl-undecaprenol N-acetylglucosamine transferase (EC 2.4.1.227), encoded by ECP030481615_RS00270.
- ATP + Ammonium + Undecaprenyl-diphospho-N-acetylmuramoyl-(N-acetylglucosamine)-L-ala-D-glu-meso-2,6-diaminopimeloyl-D-ala-D-ala -> ADP + H+ + phosphate + Undecaprenyl-diphospho-N-acetylmuramoyl-(N-acetylglucosamine)-L-alanyl-D-glutaminyl-meso-2,6-diaminopimeloyl-D-alanyl-D-alanine in the cytosol. glutamine synthetase (uaagmda) (EC 6.3.1.2), encoded by ECP030481615_RS21025.
- Peptidoglycan polymer (n-1 subunits) + H+ + Undecaprenyl-diphospho-N-acetylmuramoyl-(N-acetylglucosamine)-L-ala-D-glu-meso-2,6-diaminopimeloyl-D-ala-D-ala -> Peptidoglycan polymer (n subunits) + CO2 + Undecaprenyl diphosphate in the cytosol. Peptidoglycan subunit synthesis, encoded by ECP030481615_RS18470 or ECP030481615_RS00570.
- H2O + Undecaprenyl diphosphate -> H+ + phosphate + Undecaprenyl phosphate in the cytosol. undecaprenyl-diphosphatase (EC 3.6.1.27), encoded by ECP030481615_RS16670.
- UDP-N-acetyl-alpha-D-glucosamine(2-) + Undecaprenyl phosphate -> UMP + Undecaprenyl diphospho N-acetyl-glucosamine in the cytosol. UDP-N-acetylglucosamine:undecaprenylphosphate N-acetylglucosamine -1-phosphate transferase (EC 2.7.8.33), encoded by ECP030481615_RS20560.
- UDP-N-acetylmuramoyl-L-alanyl-gamma-D-glutamyl-L-lysyl-D-alanyl-D-alanine + Undecaprenyl phosphate -> Undecaprenyl-diphospho-N-acetylmuramoyl-L-alanyl-gamma-D-glutamyl-L-lysyl-D-alanyl-D-alanine + UMP in the cytosol. phospho-N-acetylmuramoyl-pentapeptide-transferase (gamma-glutamate) (EC 2.7.8.13), encoded by ECP030481615_RS00255.
- Undecaprenyl-diphospho-N-acetylmuramoyl-L-alanyl-gamma-D-glutamyl-L-lysyl-D-alanyl-D-alanine + UDP-N-acetyl-alpha-D-glucosamine(2-) -> H+ + Undecaprenyl-diphospho-N-acetylmuramoyl-(N-acetylglucosamine)-L-alanyl-gamma-D-glutamyl-L-lysyl-D-alanyl-D-alanine + UDP in the cytosol. UDP-N-acetylglucosamine-N-acetylmuramyl-(pentapeptide)pyrophosphoryl-undecaprenol N-acetylglucosamine transferase (EC 2.4.1.227), encoded by ECP030481615_RS00270.
- ATP + Ammonium + Undecaprenyl-diphospho-N-acetylmuramoyl-(N-acetylglucosamine)-L-alanyl-gamma-D-glutamyl-L-lysyl-D-alanyl-D-alanine -> ADP + H+ + phosphate + Undecaprenyl-diphospho-N-acetylmuramoyl-(N-acetylglucosamine)-L-alanyl-D-isoglutaminyl-L-lysyl-D-alanyl-D-alanine in the cytosol. glutamine synthetase (uaaGgla) (EC 6.3.1.2), encoded by ECP030481615_RS21025.
- Farnesyl diphosphate + 8 Isopentenyl diphosphate -> 8 Diphosphate + Undecaprenyl diphosphate in the cytosol. Undecaprenyl diphosphate synthase (EC 2.5.1.31), encoded by ECP030481615_RS00685.
- 2-Octaprenyl-6-methoxy-1,4-benzoquinone + S-Adenosyl-L-methionine -> 2-Octaprenyl-3-methyl-6-methoxy-1,4-benzoquinone + S-Adenosyl-L-homocysteine + H+ in the cytosol. URFGTT (EC 2.1.1.-), encoded by 1116191.3.4111_13.peg.